Model Exported from COBRA Toolbox (Chao-NNU/Pan-genome-sacle-metabolic-model-of-Aspergillus): Reactions with no subsystem (part 1 of 6)
Organism: Aspergillus oryzae
1206 reactions and 641 genes.

1. ubiquinol:oxygen oxidoreductase (H+-transporting)(1.10.3.10|1.10.3.11) (UF00310_M), EC 7.1.1.3, 7.1.1.7
   dioxygen + 2 ubiquinol-6 → 2 H2O + 2 ubiquinone-6  (mitochondrion)
   Genes: GMF91254.1 or GMF89888.1

2. hydrogen-peroxide:hydrogen-peroxide oxidoreductase (1.11.1.6|1.11.1.21) (UF00314_C)
   2 hydrogen peroxide → 2 H2O + dioxygen  (cytosol)
   Genes: GMF91280.1

3. L-tryptophan:oxygen 2.3-oxidoreductase (decyclizing) (1.13.11.11|1.13.11.52) (UF00320_C)
   dioxygen + L-tryptophan zwitterion → N-formyl-L-kynurenine zwitterion  (cytosol)
   Genes: GMF92711.1 or GMF95840.1

4. N-Formyl-L-kynurenine amidohydrolase (3.5.1.9) (UF01782_C)
   N-formyl-L-kynurenine zwitterion + H2O → L-kynurenine + formate + H+  (cytosol)
   Genes: GMF94046.1

5. L-Kynurenine.NADPH:oxygen oxidoreductase (3-hydroxylating) (1.14.13.9) (UF00407_C)
   L-kynurenine + H+ + NADPH(4-) + dioxygen → H2O + 3-hydroxy-L-kynurenine + NADP(3-)  (cytosol)
   Genes: GMF94953.1

6. 3-Hydroxy-L-kynurenine:2-oxoglutarate aminotransferase (2.6.1.7) (?) (UF01235_C)
   2-oxoadipate(2-) + 3-hydroxy-L-kynurenine ⇌ 4-(2-amino-3-hydroxyphenyl)-2,4-dioxobutanoate + L-2-aminoadipate(1-)  (cytosol)
   Genes: GMF89846.1

7. 3-Hydroxy-L-kynurenine:2-oxoglutarate aminotransferase (2.6.1.7) (UF01236_C)
   2-oxoglutarate + 3-hydroxy-L-kynurenine ⇌ 4-(2-amino-3-hydroxyphenyl)-2,4-dioxobutanoate + L-glutamate  (cytosol)
   Genes: GMF89846.1

8. spontaneous reaction (UF02909_C)
   4-(2-amino-3-hydroxyphenyl)-2,4-dioxobutanoate → H2O + xanthurenate  (cytosol)

9. O-methyltransferase (2.1.1.-) (UF00817_C)
   S-adenosyl-L-methionine zwitterion + xanthurenate → S-adenosyl-L-homocysteine zwitterion + H+ + 8-Methoxykynurenate  (cytosol)

10. S-adenosyl-L-methionine:phosphatidyl-N-methylethanolamine N-methyltransferase (2.1.1.16|2.1.1.71) (UF00832_C)
   S-adenosyl-L-methionine zwitterion + phosphatidyl-N-methylethanolamine ⇌ S-adenosyl-L-homocysteine zwitterion + 2 H+ + phosphatidyl-N,N-dimethylethanolamine  (cytosol)

11. S-adenosyl-L-methionine:phosphatidyl-N-dimethylethanolamine N-methyltransferase (2.1.1.16|2.1.1.71) (UF00833_C)
   S-adenosyl-L-methionine zwitterion + phosphatidyl-N,N-dimethylethanolamine ⇌ S-adenosyl-L-homocysteine zwitterion + H+ + 1,2-diacyl-sn-glycero-3-phosphocholine  (cytosol)

12. S-adenosyl-L-methionine:phosphatidylethanolamine N-methyltransferase (2.1.1.17) (UF00835_C)
   S-adenosyl-L-methionine zwitterion + phosphatidylethanolamine zwitterion ⇌ S-adenosyl-L-homocysteine zwitterion + 2 H+ + phosphatidyl-N-methylethanolamine  (cytosol)
   Genes: GMF96237.1

13. S-Adenosyl-L-methionine:glycine N-methyltransferase (2.1.1.20) (UF00837_C)
   S-adenosyl-L-methionine zwitterion + glycine zwitterion ⇌ S-adenosyl-L-homocysteine zwitterion + 2 H+ + sarcosine zwitterion  (cytosol)
   Genes: GMF95477.1

14. S-adenosyl-L-methionine:catechol O-methyltransferase (2.1.1.6) (UF00844_C)
   S-adenosyl-L-methionine zwitterion + Catechol ⇌ S-adenosyl-L-homocysteine zwitterion + guaiacol + 2 H+  (cytosol)
   Genes: GMF86839.1

15. S-Adenosyl-L-homocysteine hydrolase (3.3.1.1) (UF01748_C)
   S-adenosyl-L-homocysteine zwitterion + H2O + H+ ⇌ adenosine + L-homocysteine zwitterion  (cytosol)
   Genes: GMF93829.1

16. purine-nucleoside phosphorylase (2.4.2.1) (UF01115_C)
   adenosine + phosphate ⇌ adenine + alpha-D-ribose 1-phosphate(2-)  (cytosol)
   Genes: GMF87919.1

17. AMP:diphosphate phospho-D-ribosyltransferase (2.4.2.7|2.4.2.8) (UF01134_C)
   adenine + 5-O-phosphonato-alpha-D-ribofuranosyl diphosphate(5-) → AMP(2-) + diphosphate(3-)  (cytosol)
   Genes: GMF95251.1

18. ATP:adenosine 5'-phosphotransferase (2.7.1.20|2.7.1.74) (UF01315_C)
   adenosine + ATP(4-) ⇌ ADP(3-) + AMP(2-) + H+  (cytosol)
   Genes: GMF92547.1

19. 2'-Deoxyadenosine 5'-diphosphate:oxidized-thioredoxin 2'-oxidoreductase (1.17.4.1) (UF00455_C)
   ADP(3-) + reduced thioredoxin → dADP(3-) + H2O + oxidized thioredoxin  (cytosol)
   Genes: GMF91314.1 or GMF84240.1

20. dATP:pyruvate 2-O-phosphotransferase (2.7.1.40) (UF01340_C)
   dADP(3-) + H+ + phosphonatoenolpyruvate → dATP(4-) + pyruvate  (cytosol)
   Genes: GMF94943.1

21. dATP:D-glucose 6-phosphotransferase (2.7.1.1) (UF01265_C)
   dATP(4-) + alpha-D-glucose → dADP(3-) + alpha-D-glucose 6-phosphate(2-) + H+  (cytosol)
   Genes: GMF90034.1

22. D-glucose-6-phosphate:NADP+ 1-oxoreductase (1.1.1.49|1.1.1.363) (UF00256_C)
   alpha-D-glucose 6-phosphate(2-) + NADP(3-) → 6-O-phosphonato-D-glucono-1,5-lactone(2-) + H+ + NADPH(4-)  (cytosol)
   Genes: GMF83163.1 or GMF94662.1

23. 6-Phospho-D-glucono-1.5-lactone lactonohydrolase (3.1.1.31) (UF01531_C)
   6-O-phosphonato-D-glucono-1,5-lactone(2-) + H2O → 6-phosphonatooxy-D-gluconate + H+  (cytosol)
   Genes: GMF94573.1

24. 6-phospho-D-gluconate:NADP+ 2-oxidoreductase (decarboxylating) (1.1.1.44|1.1.1.351) (UF00252_C)
   6-phosphonatooxy-D-gluconate + NADP(3-) → CO2 + NADPH(4-) + D-ribulose 5-phosphate  (cytosol)
   Genes: GMF89237.1

25. 3-oxoacyl-[acyl-carrier-protein] reductase (1.1.1.100) (UF00026_C)
   3-oxo-decanoyl-[acp] + H+ + NADPH(4-) → (R)-3-hydroxy-decanoyl-[acp] + NADP(3-)  (cytosol)
   Genes: GMF85794.1 or GMF89758.1 or GMF93109.1

26. enoyl-CoA hydratase (4.2.1.-|2.3.1.-) (UF01996_C)
   (R)-3-hydroxy-decanoyl-[acp] + 2 H+ → (2E)-decenoyl-[acp] + H2O  (cytosol)

27. enoyl-[acyl-carrier-protein] reductase (NADPH) (1.3.1.10|1.3.1.39|1.3.1.104) (UF00568_C)
   (2E)-decenoyl-[acp] + NADPH(4-) → decanoyl-[acp] + H+ + NADP(3-)  (cytosol)
   Genes: GMF89137.1

28. [acyl-carrier-protein] S-acyltransferase (2.3.1.38|2.3.1.39) (UF00999_C), EC 2.3.1.85, 2.3.1.86, 2.3.1.-
   coenzyme A(4-) + decanoyl-[acp] ⇌ holo-[acp] + decanoyl-CoA  (cytosol)
   Genes: GMF84028.1

29. [acyl-carrier-protein] S-acetyltransferase (2.3.1.38) (UF00995_C), EC 2.3.1.85, 2.3.1.86, 2.3.1.-
   holo-[acp] + acetyl-CoA(4-) ⇌ acetyl-[acp] + coenzyme A(4-) + H+  (cytosol)
   Genes: GMF84028.1

30. fatty-acyl-CoA synthase (2.3.1.41|2.3.1.85|2.3.1.86|2.3.1.179|2.3.1.-) (UF01051_C)
   acetyl-[acp] + H+ + malonyl-[acp] → holo-[acp] + acetoacetyl-[acp] + CO2  (cytosol)
   Genes: GMF84028.1

31. [acyl-carrier-protein] S-acyltransferase (3.1.38|2.3.1.85|2.3.1.86|2.3.1.-) (UF00997_C), EC 2.3.1.38
   butyryl-[acp] + coenzyme A(4-) ⇌ holo-[acp] + butyryl-CoA(4-)  (cytosol)
   Genes: GMF84028.1

32. [acyl-carrier-protein] S-acyltransferase (2.3.1.38|2.3.1.39) (UF01001_C), EC 2.3.1.85, 2.3.1.86, 2.3.1.-
   coenzyme A(4-) + dodecanoyl-[acp] ⇌ holo-[acp] + dodecanoyl-CoA  (cytosol)
   Genes: GMF84028.1

33. [acyl-carrier-protein] S-acyltransferase (2.3.1.38|2.3.1.39) (UF01003_C), EC 2.3.1.85, 2.3.1.86, 2.3.1.-
   coenzyme A(4-) + palmitoyl-[acp] ⇌ holo-[acp] + palmitoyl-CoA(4-)  (cytosol)
   Genes: GMF84028.1

34. [acyl-carrier-protein] S-acyltransferase (2.3.1.38|2.3.1.39) (UF01005_C), EC 2.3.1.85, 2.3.1.86, 2.3.1.-
   coenzyme A(4-) + hexanoyl-[acp] ⇌ holo-[acp] + hexanoyl-CoA(4-)  (cytosol)
   Genes: GMF84028.1

35. [acyl-carrier-protein] S-acyltransferase (2.3.1.38|2.3.1.39) (UF01007_C), EC 2.3.1.85, 2.3.1.86, 2.3.1.-
   coenzyme A(4-) + octanoyl-[acp] ⇌ holo-[acp] + octanoyl-CoA(4-)  (cytosol)
   Genes: GMF84028.1

36. [acyl-carrier-protein] S-acyltransferase (2.3.1.38|2.3.1.39) (UF01009_C), EC 2.3.1.85, 2.3.1.86, 2.3.1.-
   coenzyme A(4-) + stearoyl-[acp] ⇌ holo-[acp] + stearoyl-CoA(4-)  (cytosol)
   Genes: GMF84028.1

37. [acyl-carrier-protein] S-acyltransferase (2.3.1.38|2.3.1.39) (UF01011_C), EC 2.3.1.85, 2.3.1.86, 2.3.1.-
   coenzyme A(4-) + tetradecanoyl-[acp] ⇌ holo-[acp] + myristoyl-CoA(4-)  (cytosol)
   Genes: GMF84028.1

38. Malonyl-CoA:[acyl-carrier-protein] S-malonyltransferase (2.3.1.39|2.3.1.85|2.3.1.86|2.3.1.-) (UF01013_C)
   holo-[acp] + malonyl-CoA(5-) ⇌ coenzyme A(4-) + malonyl-[acp]  (cytosol)
   Genes: GMF84028.1

39. Acyl-CoA:cholesterol O-acyltransferase (2.3.1.26) (UF00985_C)
   acyl-CoA + cholesterol + 2 H+ ⇌ cholesterol ester + coenzyme A(4-)  (cytosol)
   Genes: GMF91356.1

40. cholesterol ester acylhydrolase (3.1.1.13) (UF01519_c)
   cholesterol ester + H2O → cholesterol + fatty acid  (cytosol)
   Genes: GMF92702.1

41. artificial (UF02449_C)
   fatty acid → 0.5665 (9Z)-hexadecenoate + 0.2503 (9Z)-oleate + 0.1533 palmitate + 0.0184 stearate + 0.0115 tetradecanoate  (cytosol)

42. acetyl-CoA transferase (2.8.3.-) (UF01497_C)
   acetate + myristoyl-CoA(4-) ⇌ acetyl-CoA(4-) + tetradecanoate  (cytosol)

43. Acetyl-CoA:L-homoserine O-acetyltransferase (2.3.1.31) (UF00989_C)
   acetyl-CoA(4-) + L-homoserine zwitterion ⇌ O-acetyl-L-homoserine zwitterion + coenzyme A(4-)  (cytosol)
   Genes: GMF93531.1

44. O-Acetyl-L-homoserine succinate-lyase (adding cysteine) (2.5.1.48) (UF01165_C)
   O-acetyl-L-homoserine zwitterion + L-cysteine zwitterion → acetate + L-cystathionine dizwitterion + H+  (cytosol)
   Genes: GMF89834.1 or GMF96167.1 or GMF93082.1

45. ATP:acetate phosphotransferase (2.7.2.1|2.7.2.15) (UF01403_C)
   acetate + ATP(4-) → acetyl phosphate(2-) + ADP(3-)  (cytosol)
   Genes: GMF85688.1

46. acetyl-phosphate:L-lysine N6-acetyltransferase (2.3.1.32) (UF00990_C)
   acetyl phosphate(2-) + L-lysinium → N(6)-acetyl-L-lysine + H+ + phosphate  (cytosol)
   Genes: GMF96252.1

47. lysyl oxidase (3.5.1.98) (UF01783_C)
   N(6)-acetyl-L-lysine + H2O ⇌ acetate + L-lysinium  (cytosol)
   Genes: GMF94102.1

48. Acetate:CoA ligase (AMP-forming) (6.2.1.1) (UF02268_C)
   acetate + ATP(4-) + coenzyme A(4-) → acetyl-CoA(4-) + AMP(2-) + diphosphate(3-)  (cytosol)
   Genes: GMF89836.1

49. acetyl-CoA:D-glucosamine-6-phosphate N-acetyltransferase (2.3.1.4) (UF01014_C)
   acetyl-CoA(4-) + alpha-D-glucosamine 6-phosphate ⇌ N-acetyl-D-glucosamine 6-phosphate + coenzyme A(4-) + H+  (cytosol)
   Genes: GMF96178.1

50. N-Acetyl-D-glucosamine-6-phosphate amidohydrolase (3.5.1.25) (UF01766_C)
   N-acetyl-D-glucosamine 6-phosphate + H2O → acetate + alpha-D-glucosamine 6-phosphate  (cytosol)
   Genes: GMF83706.1 or GMF95108.1

51. D-glucosamine-6-phosphate aminohydrolase (ketol isomerizing) (3.5.99.6) (UF01816_C)
   alpha-D-glucosamine 6-phosphate + H2O → beta-D-fructofuranose 6-phosphate(2-) + ammonium  (cytosol)
   Genes: GMF83702.1

52. D-Fructose 6-phosphate:D-glyceraldehyde-3-phosphate glycolaldehyde transferase (2.2.1.1) (UF00864_C)
   D-erythrose 4-phosphate(2-) + D-xylulose 5-phosphate ⇌ beta-D-fructofuranose 6-phosphate(2-) + D-glyceraldehyde 3-phosphate(2-)  (cytosol)
   Genes: GMF88099.1

53. sedoheptulose-7-phosphate:D-glyceraldehyde-3-phosphate glyceronetransferase (2.2.1.2) (UF00865_C)
   D-glyceraldehyde 3-phosphate(2-) + sedoheptulose 7-phosphate(2-) ⇌ D-erythrose 4-phosphate(2-) + beta-D-fructofuranose 6-phosphate(2-)  (cytosol)
   Genes: GMF96499.1

54. Phosphoenolpyruvate:D-erythrose-4-phosphate C-(1-carboxyvinyl)transferase (phosphate hydrolysing. 2-carboxy-2-oxoethyl-forming) (2.5.1.54) (UF01169_C)
   D-erythrose 4-phosphate(2-) + H2O + phosphonatoenolpyruvate → 2-dehydro-3-deoxy-D-arabino-heptonate 7-phosphate + phosphate  (cytosol)
   Genes: GMF97028.1

55. 2-Dehydro-3-deoxy-D-arabino-heptonate 7-phosphate phosphate-lyase (cyclyzing) (4.2.3.4) (UF02125_C)
   2-dehydro-3-deoxy-D-arabino-heptonate 7-phosphate → 3-dehydroquinate + phosphate  (cytosol)
   Genes: GMF88128.1

56. L-quinate:NAD+ 3-oxidoreductase (1.1.1.24|1.1.1.282) (UF00089_C)
   NAD(1-) + (-)-quinate ⇌ 3-dehydroquinate + H+ + NADH(2-)  (cytosol)
   Genes: GMF93274.1 or GMF84109.1

57. 3-Dehydroquinate hydro-lyase (4.2.1.10) (UF01965_C)
   3-dehydroquinate → 3-dehydroshikimate + H2O  (cytosol)
   Genes: GMF84213.1 or GMF84212.1

58. shikimate:NAD+ 3-oxidoreductase (1.1.1.282) (UF00107_C)
   3-dehydroshikimate + 2 H+ + NADH(2-) → NAD(1-) + shikimate  (cytosol)

59. choline dehydrogenase (1.1.1.1) (UF00019_C)
   choline + NAD(1-) ⇌ betaine aldehyde + H+ + NADH(2-)  (cytosol)
   Genes: GMF91834.1

60. p-cumic alcohol:NAD+ oxidoreductase (1.2.1.8) (UF00534_C)
   betaine aldehyde + H2O + NAD(1-) → glycine betaine + 2 H+ + NADH(2-)  (cytosol)
   Genes: GMF83703.1

61. ethanol:NAD+ oxidoreductase (1.1.1.1|1.1.1.71) (UF00022_C)
   acetaldehyde + H+ + NADH(2-) ⇌ ethanol + NAD(1-)  (cytosol)
   Genes: GMF91834.1

62. Acetyl-CoA:alcohol O-acetyltransferase (2.3.1.84) (UF01047_C)
   acetyl-CoA(4-) + ethanol → ethyl acetate + coenzyme A(4-)  (cytosol)
   Genes: GMF91205.1

63. Acetyl-CoA:carnitine O-acetyltransferase (2.3.1.7) (UF01044_C)
   acetyl-CoA(4-) + L-carnitine ⇌ O-acetyl-L-carnitine + coenzyme A(4-)  (cytosol)
   Genes: GMF94013.1

64. acetyl-CoA:acetyl-CoA C-acetyltransferase (2.3.1.9) (UF01058_C)
   2 acetyl-CoA(4-) ⇌ acetoacetyl-CoA(4-) + coenzyme A(4-)  (cytosol)
   Genes: GMF83592.1

65. acetyl-CoA:acetoacetyl-CoA C-acetyltransferase (thioester-hydrolysing. carboxymethyl-forming) (2.3.3.10) (UF01063_C)
   acetoacetyl-CoA(4-) + acetyl-CoA(4-) + H2O → (S)-3-hydroxy-3-methylglutaryl-CoA + coenzyme A(4-) + H+  (cytosol)
   Genes: GMF85699.1

66. (R)-Mevalonate:NADP+ oxidoreductase (CoA acylating) (1.1.1.34) (UF00130_C)
   (S)-3-hydroxy-3-methylglutaryl-CoA + 2 H+ + 2 NADPH(4-) → coenzyme A(4-) + (R)-mevalonate + 2 NADP(3-)  (cytosol)
   Genes: GMF83985.1

67. acetyl-CoA:oxaloacetate C-acetyltransferase [(pro-S)-carboxymethyl-forming. ADP-phosphorylating] (2.3.3.8) (UF01071_C)
   ATP(4-) + citrate(3-) + coenzyme A(4-) → acetyl-CoA(4-) + ADP(3-) + oxaloacetate(2-) + phosphate  (cytosol)
   Genes: GMF83380.1

68. acetyl-CoA:3-methyl-2-oxobutanoate C-acetyltransferase (thioester-hydrolysing. carboxymethyl-forming);3-Carboxy-3-hydroxy-4-methylpentanoate 3-methyl-2-oxobutanoate-lyase (CoA-acetylating) (2.3.3.13) (UF01066_C)
   3-methyl-2-oxobutanoate + acetyl-CoA(4-) + H2O → 3-carboxy-3-hydroxy-4-methylpentanoate + coenzyme A(4-)  (cytosol)
   Genes: GMF87081.1

69. 2-Isopropylmalate hydro-lyase (4.2.1.33) (UF02097_C)
   3-carboxy-3-hydroxy-4-methylpentanoate ⇌ 2-isopropylmaleate(2-) + H2O + H+  (cytosol)
   Genes: GMF88838.1

70. (2R,3S)-3-isopropylmalate hydro-lyase (2-isopropylmaleate-forming) (4.2.1.33) (UF02096_C)
   2-isopropylmaleate(2-) + H2O ⇌ 3-carboxy-2-hydroxy-4-methylpentanoate  (cytosol)
   Genes: GMF88838.1

71. (2R,3S)-3-isopropylmalate:NAD+ oxidoreductase (1.1.1.85) (UF00270_C)
   3-carboxy-2-hydroxy-4-methylpentanoate + NAD(1-) → 3-carboxy-4-methyl-2-oxopentanoate + H+ + NADH(2-)  (cytosol)
   Genes: GMF83998.1

72. spontaneous (UF02908_C)
   3-carboxy-4-methyl-2-oxopentanoate + H+ → 4-methyl-2-oxopentanoate + CO2  (cytosol)

73. L-Leucine:2-oxoglutarate aminotransferase (2.6.1.6|2.6.1.42|2.6.1.67) (UF01231_c)
   4-methyl-2-oxopentanoate + L-glutamate ⇌ 2-oxoglutarate + L-leucine zwitterion  (cytosol)
   Genes: GMF83297.1 or GMF95572.1 or GMF92026.1

74. L-glutamate:NAD+ oxidoreductase (transaminating) (1.4.1.14) (UF00726_C)
   2-oxoglutarate + L-glutamine zwitterion + H+ + NADH(2-) → 2 L-glutamate + NAD(1-)  (cytosol)
   Genes: GMF84686.1

75. L-glutamate:NAD+ oxidoreductase (deaminating) (1.4.1.2|1.4.1.3) (UF00730_C)
   L-glutamate + H2O + NAD(1-) → 2-oxoglutarate + H+ + NADH(2-) + ammonium  (cytosol)
   Genes: GMF96774.1

76. L-glutamate:NADP+ oxidoreductase (deaminating) (1.4.1.3|1.4.1.4|1.4.1.13) (UF00736_C)
   2-oxoglutarate + H+ + NADPH(4-) + ammonium → L-glutamate + H2O + NADP(3-)  (cytosol)
   Genes: GMF88556.1

77. L-Aspartate:2-oxoglutarate aminotransferase (2.6.1.1) (UF01196_C)
   L-glutamate + oxaloacetate(2-) ⇌ 2-oxoglutarate + L-aspartate  (cytosol)
   Genes: GMF84781.1

78. 3-sulfino-L-alanine:2-oxoglutarate aminotransferase (2.6.1.1) (UF01193_C)
   3-sulfino-L-alanine(1-) + 2-oxoglutarate → 3-sulfinopyruvate + L-glutamate  (cytosol)
   Genes: GMF84781.1

79. (3.13.1) (UF01712_C), EC 3.13.1.-
   3-sulfinopyruvate + H2O → H+ + pyruvate + sulfite  (cytosol)

80. malonyl-CoA:pyruvate carboxytransferase (2.1.3.1) (UF00859_C)
   malonyl-CoA(5-) + pyruvate → acetyl-CoA(4-) + oxaloacetate(2-)  (cytosol)
   Genes: GMF95815.1

81. acetyl-CoA:carbon-dioxide ligase (ADP-forming) (6.4.1.2) (UF02388_C), EC 6.3.4.14
   acetyl-CoA(4-) + ATP(4-) + hydrogencarbonate → ADP(3-) + H+ + malonyl-CoA(5-) + phosphate  (cytosol)
   Genes: GMF94315.1

82. ATP:pyruvate 2-O-phosphotransferase (2.7.1.40) (UF01344_C)
   ADP(3-) + H+ + phosphonatoenolpyruvate → ATP(4-) + pyruvate  (cytosol)
   Genes: GMF94943.1

83. (S)-2-amino-6-oxohexanoate:NADP+ oxidoreductase (ATP-forming) (1.2.1.95) (UF00540_C)
   L-2-aminoadipate(1-) + ATP(4-) + H+ + NADPH(4-) → L-2-aminoadipate 6-semialdehyde + AMP(2-) + NADP(3-) + diphosphate(3-)  (cytosol)
   Genes: GMF89852.1

84. L-Lysine:2-oxoglutarate 6-aminotransferase (2.6.1.36) (UF01216_C)
   2-oxoglutarate + L-lysinium ⇌ L-2-aminoadipate 6-semialdehyde + L-glutamate  (cytosol)

85. L-2-aminoadipate-6-semialdehyde:NADP+ 6-oxidoreductase (1.2.1.31) (UF00497_C)
   L-2-aminoadipate 6-semialdehyde + H2O + NADP(3-) → L-2-aminoadipate(1-) + 2 H+ + NADPH(4-)  (cytosol)
   Genes: GMF90484.1 or GMF83383.1

86. 3-oxoacyl-[acyl-carrier-protein] reductase (1.1.1.100) (UF00028_C)
   3-oxo-dodecanoyl-[acp] + NADPH(4-) → (R)-3-hydroxy-dodecanoyl-[acp] + 2 H+ + NADP(3-)  (cytosol)
   Genes: GMF85794.1 or GMF89758.1 or GMF93109.1

87. enoyl-CoA hydratase (4.2.1.-|2.3.1.-) (UF01998_C)
   (R)-3-hydroxy-dodecanoyl-[acp] + 2 H+ → (2E)-dodecenoyl-[acp] + H2O  (cytosol)

88. enoyl-[acyl-carrier-protein] reductase (NADPH) (1.3.1.10|1.3.1.39|1.3.1.104) (UF00569_C)
   (2E)-dodecenoyl-[acp] + NADPH(4-) → dodecanoyl-[acp] + H+ + NADP(3-)  (cytosol)
   Genes: GMF89137.1

89. dodecanoyl-[acyl-carrier-protein]:malonyl-[acyl-carrier-protein] C-acyltransferase (decarboxylating) (2.3.1.41) (UF01020_C), EC 2.3.1.85, 2.3.1.86, 2.3.1.179, 2.3.1.-
   dodecanoyl-[acp] + malonyl-[acp] → 3-oxo-tetradecanoyl-[acp] + holo-[acp] + CO2 + 3 H+  (cytosol)
   Genes: GMF84028.1

90. 3-oxoacyl-[acyl-carrier-protein] reductase (1.1.1.100) (UF00036_C)
   3-oxo-tetradecanoyl-[acp] + NADPH(4-) → (R)-3-hydroxy-tetradecanoyl-[acp] + H+ + NADP(3-)  (cytosol)
   Genes: GMF85794.1 or GMF89758.1 or GMF93109.1

91. enoyl-CoA hydratase (4.2.1.-|2.3.1.-) (UF02006_C)
   (R)-3-hydroxy-tetradecanoyl-[acp] + 4 H+ → H2O + (2E)-tetradecenoyl-[acp]  (cytosol)

92. enoyl-[acyl-carrier-protein] reductase (NADPH) (1.3.1.10|1.3.1.39|1.3.1.104) (UF00572_C)
   NADPH(4-) + (2E)-tetradecenoyl-[acp] → H+ + NADP(3-) + tetradecanoyl-[acp]  (cytosol)
   Genes: GMF89137.1

93. D-threonine dehydrogenase (1.1.1.103) (UF00047_C)
   NADP(3-) + D-threonine ⇌ L-2-amino-3-oxobutanoic acid zwitterion + H+ + NADPH(4-)  (cytosol)
   Genes: GMF96614.1

94. 3-oxoacyl-[acyl-carrier-protein] reductase (1.1.1.100) (UF00031_C)
   3-oxo-hexadecanoyl-[acp] + NADPH(4-) → (R)-3-hydroxy-palmitoyl-[acp] + 3 H+ + NADP(3-)  (cytosol)
   Genes: GMF85794.1 or GMF89758.1 or GMF93109.1

95. enoyl-CoA hydratase (4.2.1.-|2.3.1.-) (UF02001_C)
   (R)-3-hydroxy-palmitoyl-[acp] + 2 H+ → H2O + (2E)-hexadecenoyl-[acp]  (cytosol)

96. enoyl-[acyl-carrier-protein] reductase (NADPH) (1.3.1.10|1.3.1.39|1.3.1.104) (UF00570_C)
   (2E)-hexadecenoyl-[acp] + NADPH(4-) → H+ + palmitoyl-[acp] + NADP(3-)  (cytosol)
   Genes: GMF89137.1

97. beta-ketoacyl synthetase (2.3.1.41) (UF01023_C), EC 2.3.1.85, 2.3.1.86, 2.3.1.179, 2.3.1.-
   palmitoyl-[acp] + malonyl-[acp] → 3-oxo-stearoyl-[acp] + holo-[acp] + CO2 + H+  (cytosol)
   Genes: GMF84028.1

98. 3-oxoacyl-[acyl-carrier-protein] reductase (1.1.1.100) (UF00034_C)
   3-oxo-stearoyl-[acp] + NADPH(4-) → (R)-3-hydroxy-stearoyl-[acp] + H+ + NADP(3-)  (cytosol)
   Genes: GMF85794.1 or GMF89758.1 or GMF93109.1

99. enoyl-CoA hydratase (4.2.1.-|2.3.1.-) (UF02004_C)
   (R)-3-hydroxy-stearoyl-[acp] + 2 H+ → H2O + (2E)-octadecenoyl-[acp]  (cytosol)

100. enoyl-[acyl-carrier-protein] reductase (NADPH) (1.3.1.10|1.3.1.39|1.3.1.104) (UF00571_C)
   NADPH(4-) + (2E)-octadecenoyl-[acp] → H+ + NADP(3-) + stearoyl-[acp]  (cytosol)
   Genes: GMF89137.1

101. ethylene glycol dehydrogenase (1.1.1.2) (UF00074_C)
   glycolaldehyde + H+ + NADPH(4-) ⇌ ethylene glycol + NADP(3-)  (cytosol)
   Genes: GMF95218.1 or GMF83636.1

102. S-(hydroxymethyl)glutathione:NADP+ oxidoreductase (1.1.1.284) (UF00112_C)
   S-(hydroxymethyl)glutathione(1-) + NADP(3-) ⇌ S-formylglutathionate(1-) + H+ + NADPH(4-)  (cytosol)
   Genes: GMF85174.1 or GMF97333.1

103. S-Formylglutathione hydrolase (3.1.2.12) (UF01552_C)
   S-formylglutathionate(1-) + H2O → formate + reduced glutathione  (cytosol)
   Genes: GMF95748.1

104. formate:NAD+ oxidoreductase (1.2.1.2|1.17.1.9) (UF00477_C)
   formate + NAD(1-) → CO2 + NADH(2-)  (cytosol)
   Genes: GMF91174.1 or GMF88754.1

105. D-Glucitol:NAD+ 2-oxidoreductase (1.1.1.14|1.1.1.15) (UF00058_C)
   D-fructose + H+ + NADH(2-) → NAD(1-) + D-sorbitol  (cytosol)
   Genes: GMF89759.1

106. threonine dehydrogenase (1.1.1.103) (UF00045_C)
   NAD(1-) + L-threonine zwitterion → ammonioacetone + CO2 + H+ + NADH(2-)  (cytosol)
   Genes: GMF96614.1

107. aminoacetone:oxygen oxidoreductase(deaminating) (1.4.3.4) (UF00751_C)
   ammonioacetone + H2O + H+ + dioxygen → hydrogen peroxide + methylglyoxal + ammonium  (cytosol)
   Genes: GMF83793.1

108. (R)-S-Lactoylglutathione methylglyoxal-lyase (isomerizing) (4.4.1.5) (UF02150_C)
   reduced glutathione + methylglyoxal → H+ + (R)-S-lactoylglutathionate  (cytosol)
   Genes: GMF96456.1

109. (R)-S-Lactoylglutathione hydrolase (3.1.2.6) (UF01603_C)
   H2O + (R)-S-lactoylglutathionate → reduced glutathione + (R)-lactate  (cytosol)
   Genes: GMF91852.1

110. glutathione gamma-glutamylaminopeptidase (3.4.19.13) (UF01751_C)
   reduced glutathione + H2O → L-cysteinylglycine zwitterion + L-glutamate + H+  (cytosol)
   Genes: GMF86073.1 or GMF84642.1

111. L-cysteinylglycine dipeptidase (3.4.11.1|3.4.11.2|3.4.11.23|3.4.13.-) (UF01750_C), EC 3.4.13.18
   L-cysteinylglycine zwitterion + H2O ⇌ L-cysteine zwitterion + glycine zwitterion  (cytosol)
   Genes: GMF95314.1

112. L-Cysteine:oxygen oxidoreductase (1.13.11.20) (UF00322_C)
   L-cysteine zwitterion + dioxygen → 3-sulfino-L-alanine(1-) + H+  (cytosol)
   Genes: GMF92244.1

113. NAD+:glycine ADP-D-ribosyltransferase (dehydroalanine-producing) (2.4.2.60) (UF01133_C)
   L-cysteine zwitterion + glycine zwitterion + NAD(1-) → ADP-5-ethyl-4-methylthiazole-2-carboxylate(3-) + dehydroalanine + 3 H2O + 2 H+ + nicotinamide  (cytosol)
   Genes: GMF93936.1

114. nudix hydrolase (UF02903_C)
   ADP-5-ethyl-4-methylthiazole-2-carboxylate(3-) + H2O → 2-(2-carboxy-4-methylthiazol-5-yl)ethyl phosphate + AMP(2-) + 2 H+  (cytosol)

115. 2-methyl-4-amino-5-hydroxymethylpyrimidine-diphosphate:2-(2-carboxy-4-methylthiazol-5-yl)ethyl phosphate 2-methyl-4-aminopyrimidine-5-methenyltransferase (2.5.1.3) (UF01158_C)
   2-(2-carboxy-4-methylthiazol-5-yl)ethyl phosphate + 4-amino-2-methyl-5-diphosphonatooxymethylpyrimidine(3-) + 2 H+ → CO2 + diphosphate(3-) + thiamine(+) monophosphate(2-)  (cytosol)

116. Orotidine-5'-phosphate:diphosphate phospho-D-ribosyl-transferase (2.4.2.10) (UF01123_C)
   orotate + 5-O-phosphonato-alpha-D-ribofuranosyl diphosphate(5-) ⇌ orotidine 5'-phosphate(3-) + diphosphate(3-)  (cytosol)
   Genes: GMF88841.1

117. orotidine-5'-phosphate carboxy-lyase (UMP-forming) (4.1.1.23) (UF01887_C)
   H+ + orotidine 5'-phosphate(3-) → CO2 + UMP(2-)  (cytosol)
   Genes: GMF85464.1

118. dUTP:uridine 5'-phosphotransferase (2.7.1.48) (UF01365_C)
   dUTP(4-) + uridine ⇌ dUDP(3-) + H+ + UMP(2-)  (cytosol)
   Genes: GMF94358.1

119. ATP:dUMP phosphotransferase (2.7.4.4|2.7.4.9) (UF01446_C)
   ATP(4-) + dUMP(2-) ⇌ ADP(3-) + dUDP(3-)  (cytosol)
   Genes: GMF90865.1

120. ATP:3-phospho-D-glycerate 1-phosphotransferase (2.7.2.3) (UF01405_C)
   3-phosphonato-D-glyceroyl phosphate(4-) + ADP(3-) ⇌ 3-phosphonato-D-glycerate(3-) + ATP(4-)  (cytosol)
   Genes: GMF96597.1

121. 3-Phospho-D-glycerate:NAD+ 2-oxidoreductase (1.1.1.95) (UF00282_C)
   3-phosphonato-D-glycerate(3-) + NAD(1-) → 3-phosphonatooxypyruvate(3-) + H+ + NADH(2-)  (cytosol)
   Genes: GMF92452.1

122. 3-Phosphoserine:2-oxoglutarate aminotransferase (2.6.1.52) (UF01227_C)
   3-phosphonatooxypyruvate(3-) + L-glutamate → 2-oxoglutarate + O-phosphonato-L-serine  (cytosol)
   Genes: GMF83276.1

123. L-Phenylalanine:2-oxoglutarate aminotransferase (2.6.1.1|2.6.1.5|2.6.1.9|2.6.1.57) (UF01198_C)
   L-glutamate + keto-phenylpyruvate ⇌ 2-oxoglutarate + L-phenylalanine zwitterion  (cytosol)
   Genes: GMF95304.1 or GMF84007.1 or GMF86117.1 or GMF90569.1

124. L-tyrosine:2-oxoglutarate aminotransferase (2.6.1.1|2.6.1.5|2.6.1.9|2.6.1.57) (UF01199_C)
   3-(4-hydroxyphenyl)pyruvate + L-glutamate ⇌ 2-oxoglutarate + L-tyrosine zwitterion  (cytosol)
   Genes: GMF95304.1 or GMF84007.1 or GMF86117.1 or GMF90569.1

125. L-Ornithine:2-oxo-acid aminotransferase (2.6.1.13) (UF01203_C)
   2-oxoglutarate + L-ornithinium(1+) → L-glutamic 5-semialdehyde zwitterion + L-glutamate  (cytosol)
   Genes: GMF84550.1

126. spontaneous reaction (UF02906_C)
   L-glutamic 5-semialdehyde zwitterion ⇌ (S)-1-pyrroline-5-carboxylate + H2O + H+  (cytosol)

127. L-Proline:NADP+ 5-oxidoreductase (1.5.1.2) (UF00763_C)
   (S)-1-pyrroline-5-carboxylate + 2 H+ + NADPH(4-) → NADP(3-) + L-proline zwitterion  (cytosol)
   Genes: GMF96126.1

128. (S)-Malate:NADP+ oxidoreductase(oxaloacetate-decarboxylating) (1.1.1.40) (UF00246_C), EC 1.1.1.38
   (S)-malate + NADP(3-) → CO2 + NADPH(4-) + pyruvate  (cytosol)
   Genes: GMF87414.1 or GMF91202.1

129. 3-oxoacyl-[acyl-carrier-protein] reductase (1.1.1.100) (UF00037_C)
   3-oxo-hexanoyl-[acp] + H+ + NADPH(4-) → (R)-3-hydroxy-hexanoyl-[acp] + NADP(3-)  (cytosol)
   Genes: GMF85794.1 or GMF89758.1 or GMF93109.1

130. 3-hydroxyacyl-[acyl-carrier-protein] dehydratase (4.2.1.59) (UF02102_C), EC 2.3.1.86
   (R)-3-hydroxy-hexanoyl-[acp] + 2 H+ → H2O + (2E)-hexenoyl-[acp]  (cytosol)
   Genes: GMF97016.1

131. enoyl-[acyl-carrier-protein] reductase (NADPH) (1.3.1.10|1.3.1.39|1.3.1.104) (UF00574_C)
   (2E)-hexenoyl-[acp] + NADPH(4-) → H+ + hexanoyl-[acp] + NADP(3-)  (cytosol)
   Genes: GMF89137.1

132. beta-ketoacyl synthetase (2.3.1.41) (UF01028_C), EC 2.3.1.85, 2.3.1.86, 2.3.1.179, 2.3.1.-
   H+ + hexanoyl-[acp] + malonyl-[acp] → 3-oxo-octanoyl-[acp] + holo-[acp] + CO2  (cytosol)
   Genes: GMF84028.1

133. 3-oxoacyl-[acyl-carrier-protein] reductase (1.1.1.100) (UF00038_C)
   3-oxo-octanoyl-[acp] + H+ + NADPH(4-) → (R)-3-hydroxy-octanoyl-[acp] + NADP(3-)  (cytosol)
   Genes: GMF85794.1 or GMF89758.1 or GMF93109.1

134. 3-hydroxyacyl-[acyl-carrier-protein] dehydratase (4.2.1.59) (UF02103_C), EC 2.3.1.86
   (R)-3-hydroxy-octanoyl-[acp] + 2 H+ → H2O + (2E)-octenoyl-[acp]  (cytosol)
   Genes: GMF97016.1

135. enoyl-[acyl-carrier-protein] reductase (NADPH) (1.3.1.10|1.3.1.39|1.3.1.104) (UF00575_C)
   NADPH(4-) + (2E)-octenoyl-[acp] → H+ + NADP(3-) + octanoyl-[acp]  (cytosol)
   Genes: GMF89137.1

136. Isocitrate:NADP+ oxidoreductase (decarboxylating) (1.1.1.42) (UF00251_C)
   isocitric acid + NADP(3-) → 2-oxoglutarate + CO2 + NADPH(4-)  (cytosol)
   Genes: GMF94689.1

137. L-Kynurenine:2-oxoglutarate aminotransferase (2.6.1.7) (UF01237_C)
   L-kynurenine + 2-oxoglutarate → 4-(2-aminophenyl)-2,4-dioxobutanoate + L-glutamate  (cytosol)
   Genes: GMF89846.1

138. spontaneous reaction (UF02907_C)
   4-(2-aminophenyl)-2,4-dioxobutanoate → H2O + kynurenate  (cytosol)

139. 5-Amino-2-oxopentanoate:2-oxoglutarate aminotransferase (2.6.1.9) (UF01245_C)
   L-glutamate + 3-(imidazol-4-yl)-2-oxopropyl phosphate(2-) → 2-oxoglutarate + L-histidinol phosphate(1-)  (cytosol)
   Genes: GMF88177.1

140. Taurine. 2-oxoglutarate:O2 oxidoreductase (sulfite-forming) (1.14.11.17) (UF00341_C), EC 1.14.11.-
   2-oxoglutarate + dioxygen + taurine zwitterion → ammonioacetaldehyde + CO2 + H+ + sulfite + succinate(2-)  (cytosol)
   Genes: GMF85787.1

141. hydrogen-sulfide:NADP+ oxidoreductase (1.8.1.2) (UF00809_C)
   5 H+ + 3 NADPH(4-) + sulfite → 3 H2O + hydrogen sulfide + 3 NADP(3-)  (cytosol)
   Genes: GMF94758.1

142. O-acetyl-L-homoserine:hydrogen sulfide S-(3-amino-3-carboxypropyl)transferase (2.5.1.49) (UF01168_C)
   O-acetyl-L-homoserine zwitterion + hydrogen sulfide → acetate + H+ + L-homocysteine zwitterion  (cytosol)
   Genes: GMF90792.1

143. S-Adenosyl-L-methionine:L-homocysteine S-methyltransferase (2.1.1.10) (UF00824_C)
   S-adenosyl-L-methionine zwitterion + L-homocysteine zwitterion → S-adenosyl-L-homocysteine zwitterion + 2 H+ + L-methionine zwitterion  (cytosol)
   Genes: GMF93207.1

144. ethanolamine N-methyltransferase (2.1.1.-)_1_1_1_1_0_1_1_1_1_0_1_1_1_1_0_1_1_1_1_0_1_1_1_1_0 (UF00816_C)
   S-adenosyl-L-methionine zwitterion + N-methylethanolamine ⇌ S-adenosyl-L-homocysteine zwitterion + N,N-dimethylethanolamine + 2 H+  (cytosol)

145. (2.1.1.-) (UF00819_C)
   3,4-dimethoxy cinnamic acid + S-adenosyl-L-homocysteine zwitterion + H+ → S-adenosyl-L-methionine zwitterion + ferulate(1-)  (cytosol)

146. malonyl-[acyl-carrier protein] O-methyltransferase (2.1.1.197) (UF00836_C)
   S-adenosyl-L-methionine zwitterion + malonyl-[acp] → S-adenosyl-L-homocysteine zwitterion + malonate-methylester-[acp]  (cytosol)
   Genes: GMF85694.1

147. beta-ketoacyl-[acyl-carrier-protein] synthase I (2.3.1.41) (UF01029_C), EC 2.3.1.85, 2.3.1.86, 2.3.1.179, 2.3.1.-
   malonyl-[acp] + malonate-methylester-[acp] → 3-ketoglutarate-methylester-[acp] + holo-[acp]  (cytosol)
   Genes: GMF84028.1

148. 3-hydroxyglutaryl-[acp]-methyl-ester:NADP+ oxidoreductase (1.1.1.100) (UF00039_C)
   3-ketoglutarate-methylester-[acp] + H+ + NADPH(4-) → 3-hydroxyglutarate-methylester-[acp] + NADP(3-)  (cytosol)
   Genes: GMF85794.1 or GMF89758.1 or GMF93109.1

149. 3-hydroxyacyl-[acyl-carrier-protein] dehydratase (4.2.1.59) (UF02104_C), EC 2.3.1.86
   3-hydroxyglutarate-methylester-[acp] → (2E)-glutarate-methylester-[acp] + H2O  (cytosol)
   Genes: GMF97016.1

150. acyl-[acyl-carrier protein]:NADP+ oxidoreductase (1.3.1.10) (UF00558_C)
   (2E)-glutarate-methylester-[acp] + H+ + NADPH(4-) → glutarate-methylester-[acp] + NADP(3-)  (cytosol)

151. beta-ketoacyl-[acyl-carrier-protein] synthase I (2.3.1.41) (UF01030_C), EC 2.3.1.85, 2.3.1.86, 2.3.1.179, 2.3.1.-
   glutarate-methylester-[acp] + malonyl-[acp] → 3-ketopimelate-methylester-[acp] + holo-[acp] + CO2  (cytosol)
   Genes: GMF84028.1

152. 3-hydroxypimeloyl-[acp]-methyl-ester:NADP+ oxidoreductase (1.1.1.100) (UF00040_C)
   3-ketopimelate-methylester-[acp] + H+ + NADPH(4-) → 3-hydroxypimelate-methylester-[acp] + NADP(3-)  (cytosol)
   Genes: GMF85794.1 or GMF89758.1 or GMF93109.1

153. 3-hydroxyacyl-[acyl-carrier-protein] dehydratase (4.2.1.59) (UF02105_C), EC 2.3.1.86
   3-hydroxypimelate-methylester-[acp] → (2E)-pimelate-methylester-[acp] + H2O  (cytosol)
   Genes: GMF97016.1

154. acyl-[acyl-carrier protein]:NADP+ oxidoreductase (1.3.1.10) (UF00559_C)
   (2E)-pimelate-methylester-[acp] + H+ + NADPH(4-) → NADP(3-) + pimelate-methylester-[acp]  (cytosol)

155. ergosta-5,7,24(28)-trien-3beta-ol,NADPH:oxygen oxidoreductase (22,23-dehydrogenating) (1.14.19.41) (UF00447_C)
   5,7,24(28)-ergostatrienol + H+ + NADPH(4-) + dioxygen ⇌ ergosta-5,7,22,24(28)-tetraen-3beta-ol + 2 H2O + NADP(3-)  (cytosol)
   Genes: GMF92271.1 or GMF96028.1

156. ergosterol:NADP+ Delta24(24(1))-oxidoreductase (1.3.1.71) (UF00603_c)
   ergosta-5,7,22,24(28)-tetraen-3beta-ol + H+ + NADPH(4-) → ergosterol + NADP(3-)  (cytosol)
   Genes: GMF84707.1

157. sterol O-acyltransferase (2.3.1.26) (UF00982_c)
   acyl-CoA + ergosterol + 2 H+ → coenzyme A(4-) + ergosterol ester  (cytosol)
   Genes: GMF91356.1

158. 6-Carboxyhyxanoate:CoA ligase (AMP-forming) (6.2.1.14) (UF02277_C)
   ATP(4-) + coenzyme A(4-) + pimelate(2-) → AMP(2-) + pimeloyl-CoA(5-) + diphosphate(3-)  (cytosol)
   Genes: GMF88438.1

159. ATP:AMP phosphotransferase (2.7.4.3) (UF01424_C)
   AMP(2-) + ATP(4-) → 2 ADP(3-)  (cytosol)
   Genes: GMF88369.1 or GMF84675.1

160. ATP:dTDP phosphotransferase (2.7.4.6) (UF01452_C)
   ATP(4-) + dTDP(3-) ⇌ ADP(3-) + dTTP(4-)  (cytosol)

161. ATP:dCDP phosphotransferase (2.7.4.6) (UF01455_C)
   ATP(4-) + dCDP(3-) ⇌ ADP(3-) + dCTP(4-)  (cytosol)

162. ATP:dTMP phosphotransferase (2.7.4.9|2.7.4.12) (UF01461_C)
   ATP(4-) + dTMP(2-) ⇌ ADP(3-) + dTDP(3-)  (cytosol)
   Genes: GMF90865.1

163. ADP phosphohydrolase (3.6.1.5) (UF01839_C)
   ADP(3-) + H2O → AMP(2-) + H+ + phosphate  (cytosol)
   Genes: GMF86820.1

164. 5'-nucleotidase (UF01644_C), EC 3.1.3.5, 3.1.3.99
   AMP(2-) + H2O → adenosine + phosphate  (cytosol)
   Genes: GMF89131.1

165. Adenosine aminohydrolase (3.5.4.4) (UF01803_C)
   adenosine + H2O + H+ → inosine + ammonium  (cytosol)
   Genes: GMF85872.1 or GMF93633.1

166. AMP aminohydrolase (3.5.4.6|3.5.4.17) (UF01807_C)
   AMP(2-) + H2O + H+ → IMP(2-) + ammonium  (cytosol)
   Genes: GMF88541.1

167. IMP:NAD+ oxidoreductase (1.1.1.205) (UF00077_C)
   H2O + IMP(2-) + NAD(1-) → H+ + NADH(2-) + 5'-xanthylate(2-)  (cytosol)
   Genes: GMF92840.1

168. (1.1.1.222|1.1.1.237) (UF00085_C), EC 1.1.1.110
   NAD(1-) + (R)-3-phenyllactate ⇌ H+ + NADH(2-) + keto-phenylpyruvate  (cytosol)
   Genes: GMF90714.1

169. L-Homoserine:NAD+ oxidoreductase (1.1.1.3) (UF00119_C)
   L-aspartic acid 4-semialdehyde betaine + H+ + NADH(2-) → L-homoserine zwitterion + NAD(1-)  (cytosol)
   Genes: GMF85585.1

170. ATP:L-homoserine O-phosphotransferase (2.7.1.39) (UF01336_C)
   ATP(4-) + L-homoserine zwitterion → ADP(3-) + H+ + O-phosphonato-L-homoserine(2-)  (cytosol)
   Genes: GMF92476.1

171. Succinate:CoA ligase (ADP-forming) (6.2.1.5) (UF02353_C)
   ADP(3-) + phosphate + succinyl-CoA ⇌ ATP(4-) + coenzyme A(4-) + succinate(2-)  (cytosol)
   Genes: GMF93332.1

172. (2.1.2.-) (UF00847_C)
   ATP(4-) + formate + N(1)-(5-phospho-D-ribosyl)glycinamide(1-) → ADP(3-) + N(2)-formyl-N(1)-(5-phospho-D-ribosyl)glycinamide(2-) + H+ + phosphate  (cytosol)

173. 5'-Phosphoribosylformylglycinamide:L-glutamine amido-ligase (ADP-forming) (6.3.5.3) (UF02384_C)
   ATP(4-) + N(2)-formyl-N(1)-(5-phospho-D-ribosyl)glycinamide(2-) + L-glutamine zwitterion + H2O → ADP(3-) + 2-formamido-N(1)-(5-phospho-D-ribosyl)acetamidine + L-glutamate + phosphate  (cytosol)
   Genes: GMF87695.1

174. phosphoribosylformylglycinamidine cyclo-ligase (6.3.3.1) (UF02370_C)
   ATP(4-) + 2-formamido-N(1)-(5-phospho-D-ribosyl)acetamidine → ADP(3-) + 5-amino-1-(5-phosphonato-D-ribosyl)imidazol-3-ium + 2 H+ + phosphate  (cytosol)

175. phosphoribosylaminoimidazole carboxylase (4.1.1.21) (UF01885_C)
   5-amino-1-(5-phosphonato-D-ribosyl)imidazol-3-ium + CO2 ⇌ 5-amino-1-(5-phosphonato-D-ribosyl)imidazolium-4-carboxylate(2-) + H+  (cytosol)
   Genes: GMF93826.1

176. 1-(5-Phosphoribosyl)-5-amino-4-carboxyimidazole:L-aspartate ligase (ADP-forming) (6.3.2.6) (UF02369_C)
   5-amino-1-(5-phosphonato-D-ribosyl)imidazolium-4-carboxylate(2-) + L-aspartate + ATP(4-) → (S)-2-[5-Amino-1-(5-phospho-D-ribosyl)imidazole-4-carboxamido]succinate + ADP(3-) + 2 H+ + phosphate  (cytosol)
   Genes: GMF86540.1

177. 1-(5'-Phosphoribosyl)-5-amino-4-(N-succinocarboxamide)-imidazole AMP-lyase (4.3.2.2) (UF02138_C)
   (S)-2-[5-Amino-1-(5-phospho-D-ribosyl)imidazole-4-carboxamido]succinate ⇌ 5-amino-1-(5-phospho-D-ribosyl)imidazole-4-carboxamide(2-) + fumarate(2-)  (cytosol)
   Genes: GMF88915.1

178. 10-Formyltetrahydrofolate:5'-phosphoribosyl-5-amino-4-imidazolecarboxamide formyltransferase (2.1.2.3) (UF00856_C)
   10-formyltetrahydrofolate(2-) + 5-amino-1-(5-phospho-D-ribosyl)imidazole-4-carboxamide(2-) ⇌ 5-formamido-1-(5-phospho-D-ribosyl)imidazole-4-carboxamide(2-) + (6S)-5,6,7,8-tetrahydrofolate  (cytosol)

179. IMP 1,2-hydrolase (decyclizing) (2.1.2.3|3.5.4.10) (UF01794_C)
   5-formamido-1-(5-phospho-D-ribosyl)imidazole-4-carboxamide(2-) ⇌ H2O + IMP(2-)  (cytosol)
   Genes: GMF84369.1

180. inosine 5'-monophosphate phosphohydrolase (3.1.3.5) (UF01645_C), EC 3.1.3.99
   H2O + IMP(2-) → inosine + phosphate  (cytosol)
   Genes: GMF89131.1

181. IMP:L-aspartate ligase (GDP-forming) (6.3.4.4) (UF02379_C)
   L-aspartate + GTP(4-) + IMP(2-) → N(6)-(1,2-dicarboxylatoethyl)-AMP(4-) + GDP(3-) + 2 H+ + phosphate  (cytosol)

182. N6-(1.2-dicarboxyethyl)AMP AMP-lyase (fumarate-forming) (4.3.2.2) (UF02137_C)
   N(6)-(1,2-dicarboxylatoethyl)-AMP(4-) ⇌ AMP(2-) + fumarate(2-)  (cytosol)
   Genes: GMF88915.1

183. succinate:NAD+ oxidoreductase (1.3.1.6) (UF00601_C)
   fumarate(2-) + H+ + NADH(2-) → NAD(1-) + succinate(2-)  (cytosol)
   Genes: GMF93427.1

184. L-threonine:NAD+ oxidoreductase (1.1.1.103) (UF00046_C)
   NAD(1-) + L-threonine zwitterion → L-2-amino-3-oxobutanoic acid zwitterion + H+ + NADH(2-)  (cytosol)
   Genes: GMF96614.1

185. 2.5-diamino-6-(5-phospho-D-ribitylamino)pyrimidin-4(3H)-one:NAD+ 1'-oxidoreductase (1.1.1.302) (UF00121_C)
   2,5-diamino-4-hydroxy-6-(5-phosphonatoribosylamino)pyrimidine + H+ + NADH(2-) → 2,5-diamino-6-(1-D-ribitylamino)pyrimidin-4(3H)-one 5'-phosphate(2-) + NAD(1-)  (cytosol)
   Genes: GMF94151.1

186. (5.4.99.28) (UF02234_C)
   2,5-diamino-6-(1-D-ribitylamino)pyrimidin-4(3H)-one 5'-phosphate(2-) + H2O + H+ → 5-amino-6-(5-phosphoribitylamino)uracil(2-) + ammonium  (cytosol)
   Genes: GMF87532.1

187. (3.1.3.-) (UF01610_C)
   5-amino-6-(5-phosphoribitylamino)uracil(2-) + H2O → 5-amino-6-(D-ribitylamino)uracil + phosphate  (cytosol)

188. 5-amino-6-(D-ribitylamino)uracil butanedionetransferase (2.5.1.78) (UF01173_C)
   5-amino-6-(D-ribitylamino)uracil + (2S)-2-hydroxy-3-oxobutyl phosphate(2-) ⇌ 6,7-dimethyl-8-(1-D-ribityl)lumazine(1-) + 2 H2O + H+ + phosphate  (cytosol)
   Genes: GMF93848.1

189. 6.7-Dimethyl-8-(1-D-ribityl)lumazine:6.7-dimethyl-8-(1-D-ribityl)lumazine 2.3-butanediyltransferase (2.5.1.9) (UF01179_C)
   2 6,7-dimethyl-8-(1-D-ribityl)lumazine(1-) + H+ → 5-amino-6-(D-ribitylamino)uracil + riboflavin(1-)  (cytosol)
   Genes: GMF89096.1